One subsystem of AGORA 1.03 Bacillus thermoamylovorans, a genome-scale metabolic model of Bacillus thermoamylovorans: 4 reactions and 6 genes.

reaction | equation | compartment | EC | gene rule | PMID
Mevalonate Kinase (ATP) Cytosol | ATP + (R)-mevalonate → (R)-5-phosphonatomevalonate(3-) + ADP + proton | cytosol | - | g.239847.CDS.512 or (g.239847.CDS.3068 or g.239847.CDS.3135) | -
Phosphomevalonate Kinase, Cytosol | (R)-5-phosphonatomevalonate(3-) + ATP → (R)-5-Diphosphomevalonate + ADP | cytosol | - | g.239847.CDS.274 | -
Diphosphomevalonate Decarboxylase, Cytosol | (R)-5-Diphosphomevalonate + ATP → ADP + carbon dioxide + Isopentenyl diphosphate + hydrogenphosphate | cytosol | - | g.239847.CDS.335 | -
Isopentenyl-Diphosphate D-Isomerase | Isopentenyl diphosphate ⇌ Dimethylallyl diphosphate | cytosol | 5.3.3.2 | g.239847.CDS.190 | -

Subsystem: Squalene and cholesterol synthesis